Transport, Outer Membrane Porin in Enterococcus faecalis V583
Subsystem of EMBL GEMs Enterococcus faecalis V583, a genome-scale metabolic model of Enterococcus faecalis V583. It holds 32 reactions and 1 gene.
The model file names no subsystems; reactions are grouped by the subsystem or pathway that their identifiers have in BiGG, VMH, KEGG or MetaCyc, so a group may be only a fragment of its pathway.

- (R)-Propane-1,2-diol [extracellular space] <=> (R)-Propane-1,2-diol [periplasm]. (R)-Propane-1,2-diol transport via diffusion (extracellular to periplasm), no gene assigned.
- 2',3'-Cyclic AMP [extracellular space] <=> 2',3'-Cyclic AMP [periplasm]. 23cAMP transport via diffusion (extracellular to periplasm), no gene assigned.
- 2',3'-Cyclic CMP [extracellular space] <=> 2',3'-Cyclic CMP [periplasm]. 23cCMP transport via diffusion (extracellular to periplasm), no gene assigned.
- 2',3'-Cyclic GMP [extracellular space] <=> 2',3'-Cyclic GMP [periplasm]. 23cGMP transport via diffusion (extracellular to periplasm), no gene assigned.
- 2',3'-Cyclic UMP [extracellular space] <=> 2',3'-Cyclic UMP [periplasm]. 23cUMP transport via diffusion (extracellular to periplasm), no gene assigned.
- L-alanine-D-glutamate-meso-2,6-diaminoheptanedioate-D-alanine [extracellular space] <=> L-alanine-D-glutamate-meso-2,6-diaminoheptanedioate-D-alanine [periplasm]. LalaDgluMdapDala (pentapeptide) transport via diffusion (extracellular to periplasm), no gene assigned.
- N-Acetylmuramate [extracellular space] => N-Acetylmuramate [periplasm]. N-acetylmuramate transport via diffusion (extracellular to periplasm), no gene assigned.
- Adenine [extracellular space] <=> Adenine [periplasm]. Adenine transport via diffusion (extracellular to periplasm), no gene assigned.
- Allantoin [extracellular space] <=> Allantoin [periplasm]. Allantoin transport via diffusion (extracellular to periplasm), no gene assigned.
- N-Acetyl-D-glucosamine(anhydrous)N-Acetylmuramic acid [extracellular space] <=> N-Acetyl-D-glucosamine(anhydrous)N-Acetylmuramic acid [periplasm]. GlcNAc-anhMurNAc transport via diffusion (extracellular to periplasm), no gene assigned.
- L-Ascorbate [extracellular space] <=> L-Ascorbate [periplasm]. L-ascorbate transport via diffusion (extracellular to periplasm), no gene assigned.
- L-Aspartate [extracellular space] <=> L-Aspartate [periplasm]. L-aspartate transport via diffusion (extracellular to periplasm), no gene assigned.
- Calcium [extracellular space] <=> Calcium [periplasm]. Calcium (Ca+2) transport via diffusion (extracellular to periplasm) (EC 3.6.3.8), no gene assigned.
- Cadmium [extracellular space] <=> Cadmium [periplasm]. Cadmium (Cd+2) transport via diffusion (extracellular to periplasm), no gene assigned.
- Cellobiose [extracellular space] <=> Cellobiose [periplasm]. Cellobiose transport transport via diffusion extracellular to periplasm, encoded by NP_814971.1.
- Cellobiose [periplasm] => Cellobiose [cytosol]. Cellobiose transport via permease, no gene assigned.
- Chloride [extracellular space] <=> Chloride [periplasm]. Chloride (Cl-1) transport via diffusion (extracellular to periplasm), no gene assigned.
- L-Carnitine [extracellular space] <=> L-Carnitine [periplasm]. L-carnitine transport via diffusion (extracellular to periplasm), no gene assigned.
- Cytidine [extracellular space] <=> Cytidine [periplasm]. Cytidine transport via diffusion (extracellular to periplasm), no gene assigned.
- D-Alanine [extracellular space] <=> D-Alanine [periplasm]. D-Alanine transport via diffusion (extracellular to periplasm), no gene assigned.
- D Arabinose [extracellular space] <=> D Arabinose [periplasm]. D-arabinose transport via diffusion (extracellular to periplasm), encoded by NP_814971.1.
- Fe2+ [extracellular space] <=> Fe2+ [periplasm]. Iron (II) transport via diffusion (extracellular to periplasm), no gene assigned.
- Formamide [extracellular space] <=> Formamide [periplasm]. Formamide transport via diffusion extracellular to periplasm, no gene assigned.
- D-Fructuronate [extracellular space] <=> D-Fructuronate [periplasm]. D-fructuronate transport via diffusion (extracellular), no gene assigned.
- Gamma-butyrobetaine [extracellular space] <=> Gamma-butyrobetaine [periplasm]. Gamma-butyrobetaine transport via diffusion (extracellular to periplasm), no gene assigned.
- Guanosine [extracellular space] <=> Guanosine [periplasm]. Guanosine transport via diffusion (extracellular to periplasm), no gene assigned.
- H2O [extracellular space] <=> H2O [periplasm]. H2O transport via diffusion (extracellular to periplasm), spontaneous (no gene).
- Hydrogen sulfide [extracellular space] <=> Hydrogen sulfide [periplasm]. H2s transport via diffusion (extracellular to periplasm), no gene assigned.
- Isocitrate [extracellular space] <=> Isocitrate [periplasm]. Citrate transport via diffusion extracellular to periplasm, no gene assigned.
- Ammonium [extracellular space] <=> Ammonium [periplasm]. Ammonia transport via diffusion (extracellular to periplasm), spontaneous (no gene).
- Putrescine [extracellular space] <=> Putrescine [periplasm]. Putrescine transport via diffusion (extracellular to periplasm), no gene assigned.
- Pyruvate [extracellular space] <=> Pyruvate [periplasm]. Pyruvate transport via diffusion (extracellular to periplasm), no gene assigned.